Nucleotide Metabolism in an organism or community that the file does not name
Subsystem of SRR9275018.asm1 (Gibbons-Lab/2021_microbiome_course_data), a genome-scale metabolic model of an organism or community that the file does not name. It holds 15 reactions and 14 genes.
The model file names no subsystems; reactions are grouped by the subsystem or pathway that their identifiers have in BiGG, VMH, KEGG or MetaCyc, so a group may be only a fragment of its pathway.

1. Adenylate kinase (Inorganic triphosphate) (ADK2), EC 2.7.4.3
   AMP + Inorganic triphosphate <=> ADP + Diphosphate  (cytosol)
   Genes: k141_64_48

2. Adenylate kinase (Inorganic triphosphate) (ADK2_1)
   AMP + Inorganic triphosphate <=> ADP + Diphosphate  (cytosol)
   Genes: k141_64_48

3. ADPribose diphosphatase (ADPRDP_1)
   ADPribose + H2O => AMP + Alpha-D-Ribose 5-phosphate + 2 H+  (cytosol)
   Genes: k141_39_26

4. NCAIR synthetase and NCAIR mutase (AIRC4)
   5-amino-1-(5-phospho-D-ribosyl)imidazole + ATP + Bicarbonate => 5-amino-1-(5-phospho-D-ribosyl)imidazole-4-carboxylate + ADP + H+ + Phosphate  (cytosol)
   Genes: k141_39_170 and k141_39_171

5. Aspartate carbamoyltransferase (ASPCT_2)
   L-Aspartate + Carbamoyl phosphate => N-Carbamoyl-L-aspartate + H+ + Phosphate  (cytosol)
   Genes: k141_41_184

6. ATP pyridoxal 5'-phosphotransferase (ATPX5P)
   ATP + Pyridoxamine => ADP + Pyridoxamine 5'-phosphate + H+  (cytosol)
   Genes: k141_10_16

7. CTP synthase  NH3 (CTPS1), EC 6.3.4.2
   ATP + Ammonium + UTP => ADP + CTP + 2 H+ + Phosphate  (cytosol)
   Genes: k141_52_61

8. Cytidylate kinase (dCMP,dGTP) (CYTK11_1)
   Cytidine + DGTP <=> CMP + DGDP + H+  (cytosol)

9. Dihydoorotic acid dehydrogenase NAD (DHORD6)
   (S)-Dihydroorotate + NAD+ => H+ + NADH + Orotate  (cytosol)
   Genes: k141_41_179 and k141_41_180

10. Glutamyl-tRNA synthetase (GLUTRS_3)
   ATP + L-Glutamate + TRNA (Glu) => AMP + L-Glutamyl-tRNA(Glu) + Diphosphate  (cytosol)
   Genes: k141_2_65

11. 5-Methylcytosine aminohydrolase (MCSNAH), EC 3.5.4.1
   5-Methylcytosine + H2O + H+ => Ammonium + Thymine  (cytosol)
   Genes: k141_19_44 or k141_8_10

12. NAD kinase dTTP (NADKd)
   DTTP + NAD+ <=> DTDP + NADP+ + H+  (cytosol)
   Genes: k141_39_84

13. Purine-nucleoside phosphorylase (Inosine) (PUNP5_1)
   Inosine + Phosphate <=> Hypoxanthine + Alpha-D-Ribose 1-phosphate  (cytosol)

14. Purine-nucleoside phosphorylase (Xanthosine) (PUNP7_1)
   Phosphate + Xanthosine <=> Alpha-D-Ribose 1-phosphate + Xanthine  (cytosol)

15. ITP cytidine 5'-phosphotransferase (UUPP)
   Cytidine + ITP => CMP + IDP + H+  (cytosol)
   Genes: k141_41_102

Genes: k141_64_48, k141_39_26, k141_39_170, k141_39_171, k141_41_184, k141_10_16, k141_52_61, k141_41_179, k141_41_180, k141_2_65, k141_19_44, k141_8_10, k141_39_84, k141_41_102